Naphthalene degradation in Lactobacillus helveticus R0052
Subsystem of Lactobacillus helveticus R0052 (Tjmoutinho/Lactobacillus), a genome-scale metabolic model of Lactobacillus helveticus R0052. It holds 7 reactions and 3 genes.
The model file names no subsystems; reactions are grouped by the subsystem or pathway that their identifiers have in BiGG, VMH, KEGG or MetaCyc, so a group may be only a fragment of its pathway.

1. rxn04723, EC 1.2.1.-
   H2O + NAD + 3-Methylsalicylaldehyde <=> NADH + 2 H+ + 3-Methylsalicylate  (cytosol)
   Genes: 880633_._7_._peg_._906

2. (2-naphthyl)methanol:NAD+ oxidoreductase, EC 1.1.1.1
   NAD + (2-Naphthyl)methanol <=> NADH + H+ + 2-Naphthaldehyde  (cytosol)
   Genes: 880633_._7_._peg_._1152 or 880633_._7_._peg_._459

3. rxn04737, EC 1.2.1.-
   H2O + NAD + 2-Naphthaldehyde <=> NADH + 2 H+ + 2-Naphthoic acid  (cytosol)
   Genes: 880633_._7_._peg_._906

4. salicylaldehyde:NAD+ oxidoreductase, EC 1.2.1.-, 1.2.1.65
   H2O + NAD + Salicylaldehyde <=> NADH + 2 H+ + SALC  (cytosol)
   Genes: 880633_._7_._peg_._906

5. 1-hydroxymethylnaphthalene:NAD+ oxidoreductase, EC 1.1.1.1
   NAD + 1-Naphthalenemethanol <=> NADH + H+ + 1-Naphthaldehyde  (cytosol)
   Genes: 880633_._7_._peg_._1152 or 880633_._7_._peg_._459

6. rxn04727, EC 1.2.1.-
   H2O + NAD + 1-Naphthaldehyde <=> NADH + 2 H+ + 1-Naphthoic acid  (cytosol)
   Genes: 880633_._7_._peg_._906

7. rxn04744, EC 1.2.1.-
   H2O + NAD + 4-Hydroxymethylsalicylaldehyde <=> NADH + 2 H+ + 4-Hydroxymethylsalicylate  (cytosol)
   Genes: 880633_._7_._peg_._906